# Carbapenem biosynthesis - Salmonella enterica subsp. enterica serovar Typhi Ty2
KEGG pathway stt00332
Organism: Salmonella enterica subsp. enterica serovar Typhi Ty2 (Prokaryotes > Bacteria > Enterobacteria > Salmonella)
Projected from a reference pathway through KEGG orthologs, so not all of it need apply to this organism.
Class: Metabolism > Biosynthesis of other secondary metabolites

Carbapenems are broad-spectrum beta-lactam antibiotics, which are often considered as the antibiotics of last resort. A naturally occurring carbapenem, thienamycin, was first discovered in Streptomyces cattleya. This diagram shows how a simple carbapenem, carbapenem-3-carboxylate, is synthesized from malonyl-CoA and pyrroline-5-carboxylate. For structurally complex carbapenems, such as thienamycin, olivanic acid, epi-thienamycin and carbapenems of the OA-6129 group, uncertainty remains about the mechanism and timing for the inversion of the C-5 carbapenam bridgehead, the desaturation of the C-2/C-3 bond and the attachment of the C-2 and C-6 side chains.

Reactions
  L-Glutamate => L-Glutamyl 5-phosphate. ATP + L-Glutamate <=> ADP + L-Glutamyl 5-phosphate (R00239, EC 2.7.2.11). Catalysed by glutamate 5-kinase: proB (t2529).
  L-Glutamyl 5-phosphate => L-Glutamate 5-semialdehyde. L-Glutamate 5-semialdehyde + Orthophosphate + NADP+ <=> L-Glutamyl 5-phosphate + NADPH + H+ (R03313, EC 1.2.1.41). Catalysed by glutamate-5-semialdehyde dehydrogenase: proA (t2528).

Compounds on the reference map, across all species
CoA; L-Glutamate; Malonyl-CoA; L-Cysteine; L-Proline; Pantetheine; Pantetheine 4'-phosphate; L-Glutamate 5-semialdehyde; L-Glutamyl 5-phosphate; (S)-1-Pyrroline-5-carboxylate; Thienamycin; (5R)-Carbapen-2-em-3-carboxylate; Epithienamycin E; (2S,5S)-trans-Carboxymethylproline; (3S,5S)-Carbapenam-3-carboxylic acid; 8-Dehydroxythienamycin; Northienamycin; OA-6129 B1; OA-6129 B2; N-Acetylthienamycin; Epithienamycin F; OA-6129 A; OA-6129 C; MM 4550; Deacetylepithienamycin F; C20817; C20818; C20819; 2,3-Dihydrothienamycin; C20821; C20822; C20823

Related pathways
  Arginine and proline metabolism
